380_genome (pavan-kumar-s/community_modelling): L-threonine degradation IV
Organism: an organism or community that the file does not name
4 reactions and 3 genes.

- L-Threonine → Acetaldehyde + Glycine in the cytosol. L-threonine acetaldehyde-lyase (glycine-forming) (EC 4.1.2.48, 4.1.2.5), encoded by NODE_19_29060_28074.
- L-Allothreonine ⇌ Acetaldehyde + Glycine in the cytosol. L-Allothreonine acetaldehyde-lyase (EC 4.1.2.48, 4.1.2.5), encoded by NODE_19_29060_28074.
- NAD + CoA + Acetaldehyde ⇌ H+ + NADH + Acetyl-CoA in the cytosol. acetaldehyde:NAD+ oxidoreductase (CoA-acetylating) (EC 1.2.1.10), encoded by NODE_12_46181_47563.
- NAD + CoA + Butanal ⇌ H+ + NADH + Butyryl-CoA in the cytosol. butanal:NAD+ oxidoreductase (CoA-acylating) (EC 1.2.1.57), encoded by NODE_12_46181_47563 or NODE_6_270223_272793.

Genes: NODE_12_46181_47563, NODE_19_29060_28074, NODE_6_270223_272793